Salmonella enterica serotype O:54 O antigen biosynthesis in an organism or community that the file does not name
Subsystem of MGYG000308428.gff (ParkinsonLab/ChickenGIT_modeling), a genome-scale metabolic model of an organism or community that the file does not name. It holds 4 reactions and 2 genes.

1. UDP-N-acetyl-D-glucosamine 2-epimerase, EC 5.1.3.14
   H2O + UDP-N-acetylglucosamine -> UDP + N-Acetyl-D-mannosamine  (cytosol)
   Genes: MGYG000308428_6_36329_37435
   KEGG R00414; MetaNetX MNXR105025

2. UDP-N-acetyl-D-glucosamine 2-epimerase, EC 5.1.3.14
   UDP-N-acetylglucosamine <-> UDP-N-acetyl-D-mannosamine  (cytosol)
   Genes: MGYG000308428_6_36329_37435
   MetaNetX MNXR105024

3. N-acetyl-D-mannosamine N-acetylmannosaminohydrolase, EC 5.1.3.14
   H2O + UDP-N-acetyl-D-mannosamine -> UDP + N-Acetyl-D-mannosamine  (cytosol)
   Genes: MGYG000308428_6_36329_37435
   MetaNetX MNXR107680

4. UDP-N-acetyl-D-glucosamine:undecaprenyl-phosphate N-acetyl-D-glucosamine phosphotransferase, EC 2.7.8.33
   UDP-N-acetylglucosamine + Undecaprenylphosphate <-> UMP + Undecaprenyl diphospho N-acetyl-glucosamine  (cytosol)
   Genes: MGYG000308428_57_30695_29811